One subsystem of Lactobacillus frumenti DSM 13145 (Tjmoutinho/Lactobacillus), a genome-scale metabolic model of Limosilactobacillus frumenti DSM 13145: 3 reactions and 10 genes.
The model file names no subsystems; reactions are grouped by the subsystem or pathway that their identifiers have in BiGG, VMH, KEGG or MetaCyc, so a group may be only a fragment of its pathway.

reaction | equation | compartment | EC | gene rule | PMID
(S)-3-Hydroxybutanoyl-CoA:NAD+ oxidoreductase | NAD + (S)-3-Hydroxybutyryl-CoA <=> NADH + H+ + Acetoacetyl-CoA | cytosol | 1.1.1.211, 1.1.1.35 | (1423746_._3_._peg_._1314 or 1423746_._3_._peg_._1315 or 1423746_._3_._peg_._865) or (1423746_._3_._peg_._1314 or 1423746_._3_._peg_._1315 or 1423746_._3_._peg_._865) | -
Acetyl-CoA:acetyl-CoA C-acetyltransferase | 2 Acetyl-CoA <=> CoA + Acetoacetyl-CoA | cytosol | 2.3.1.9 | 1423746_._3_._peg_._542 or 1423746_._3_._peg_._542 | -
primary_alcohol:NAD+ oxidoreductase | NAD + 1-Alcohol <=> NADH + H+ + RCHO | cytosol | 1.1.1.1, 1.1.1.71 | 1423746_._3_._peg_._1021 or 1423746_._3_._peg_._290 or 1423746_._3_._peg_._317 or 1423746_._3_._peg_._353 or 1423746_._3_._peg_._608 or 1423746_._3_._peg_._69 | -

Subsystem: Fatty Acid Degradation